One subsystem of EMBL GEMs Subdoligranulum variabile DSM 15176, a genome-scale metabolic model of Subdoligranulum variabile DSM 15176: 3 reactions and 2 genes.
The model file names no subsystems; reactions are grouped by the subsystem or pathway that their identifiers have in BiGG, VMH, KEGG or MetaCyc, so a group may be only a fragment of its pathway.

- Acetyl-CoA + H2O + 2,3,4,5-Tetrahydrodipicolinate => CoA + N-Acetyl-L-2-amino-6-oxopimelate in the cytosol. L-2,3,4,5-tetrahydrodipicolinate N2-acetyltransferase (EC 2.3.1.89), encoded by WP_084759090.1.
- L-Glutamate + N-Acetyl-L-2-amino-6-oxopimelate <=> 2-Oxoglutarate + N6-Acetyl-LL-2,6-diaminoheptanedioate in the cytosol. E N-acetyl-L,L-diaminopimelate aminotransferase (EC 2.6.1.-), encoded by WP_007048515.1.
- H2O + N6-Acetyl-LL-2,6-diaminoheptanedioate <=> LL-2,6-Diaminoheptanedioate + Acetate in the cytosol. N-acetyl-L,L-diaminopimelate deacetylase (EC 3.5.1.47), no gene assigned.

Genes: WP_007048515.1, WP_084759090.1

Subsystem: Lysine biosynthesis